Organism: Saccharomyces cerevisiae S288C
Source: YMDB

## Proteins
Probable 1-acyl-sn-glycerol-3-phosphate acyltransferase (SLC1, YDL052C, P33333); Glycerol-3-phosphate O-acyltransferase 1 (GPT1, YBL011W, P32784); Glycerol-3-phosphate O-acyltransferase 2 (GPT2, YKR067W, P36148); Lysophospholipid acyltransferase (ALE1, YOR175C, Q08548); CDP-diacylglycerol--glycerol-3-phosphate 3-phosphatidyltransferase (PGS1, YCL004W, P25578); Phosphatidate cytidylyltransferase (CDS1, YBR029C, P38221); Cardiolipin synthase (CRD1, YDL142C, Q07560); Lipase 5 (TGL5, YOR081C, Q12043); Lipase 4 (TGL4, YKR089C, P36165); Phosphatidylglycerophosphatase GEP4, mitochondrial (GEP4, YHR100C, P38812); Taz1p (N1NWI7); Cld1p (N1P9W4); Mitochondrial distribution and morphology protein 35 (MDM35, YKL053C-A, O60200); Mitochondrial distribution and morphology protein 10 (MDM10, YAL010C, P18409); Maintenance of mitochondrial morphology protein 1 (MMM1, YLL006W, P41800); Mitochondrial distribution and morphology protein 34 (MDM34, YGL219C, P53083); Phosphatidate cytidylyltransferase, mitochondrial (TAM41, YGR046W, P53230); Protein UPS1, mitochondrial (UPS1, YLR193C, Q05776); Lysophosphatidic acid:oleoyl-CoA acyltransferase 1 (LOA1, YPR139C, Q06508); Mitochondrial distribution and morphology protein 12 (MDM12, YOL009C, Q92328)

## Metabolites
Coenzyme A; Glycerol 3-phosphate; Pyrophosphate; LPA(16:0/0:0); Cytidine triphosphate; Palmityl-CoA; Dihydroxyacetone phosphate; Cytidine monophosphate; NADPH; NADP; hexadec-2-enoyl-CoA; palmitoyl-CoA; hydron; water; phosphate; PA(16:0/16:1(9Z)); CL(16:0/18:0/18:0/18:1(9Z)); 1-MLCL(0:0/16:0/18:0/18:0); 2-MLCL(16:0/18:0/18:0/0:0); CDP-DG(16:0/18:0); CDP-DG(18:0/18:1(9Z)); PA(16:0/18:0); PGP(16:0/18:0); PG(16:0/18:0); Glycerone phosphate

## Reactions of these enzymes among the pathway's metabolites
1. PA(16:0/18:0) + Hydrogen Ion + Cytidine triphosphate => Pyrophosphate + CDP-DG(16:0/18:0); enzyme: Phosphatidate cytidylyltransferase (CDS1), Phosphatidate cytidylyltransferase, mitochondrial (TAM41)
2. CDP-DG(16:0/18:0) + Glycerol 3-phosphate => PGP(16:0/18:0) + Hydrogen Ion + Cytidine monophosphate; enzyme: CDP-diacylglycerol--glycerol-3-phosphate 3-phosphatidyltransferase (PGS1)
3. PGP(16:0/18:0) + Water => Phosphate + PG(16:0/18:0); enzyme: Phosphatidylglycerophosphatase GEP4, mitochondrial (GEP4)
4. PG(16:0/18:0) + CDP-DG(18:0/18:1(9Z)) => Cytidine monophosphate + Hydrogen Ion + CL(16:0/18:0/18:0/18:1(9Z)); enzyme: Cardiolipin synthase (CRD1)
5. CL(16:0/18:0/18:0/18:1(9Z)) => 1-MLCL(0:0/16:0/18:0/18:0); enzyme: Cld1p (N1P9W4)
6. 2-MLCL(16:0/18:0/18:0/0:0) => CL(16:0/18:0/18:0/18:1(9Z)); enzyme: Taz1p (N1NWI7)

Pathway: Cardiolipin Biosynthesis CL(16:0/18:0/18:0/18:1(9Z)) (PW012587)